AGORA2 Vibrio parahaemolyticus AQ3810: Inositol phosphate metabolism
Organism: Vibrio parahaemolyticus AQ3810
9 reactions and 8 genes.

1. 1-Phosphatidyl-1D-Myo-Inositol-3, 4-Bisphosphate 4-Phosphohydrolase, EC 3.1.3.66
   H2O + 1-phosphatidyl-1D-myo-inositol 3,4-bisphosphate(5-) => 1-phosphatidyl-1D-myo-inositol 3-phosphate(3-) + phosphate  (cytosol)
   Genes: D030_RS17475

2. Inositol-1, 3, 4, 5-Trisphosphate 5-Phosphatase
   H2O + 1D-myo-inositol 1,3,4,5-tetrakisphosphate(8-) => 1D-myo-inositol 1,3,4-trisphosphate(6-) + phosphate  (cytosol)
   Genes: WP_005454661.1

3. Inositol-1, 4, 5-Trisphosphate 5-Phosphatase
   H2O + 1D-myo-inositol 1,4,5-trisphosphate(6-) => (1R,2R,3R,4R,5R,6S)-2,3,5,6-tetrahydroxy-4-(phosphonatooxy)cyclohexyl phosphate + phosphate  (cytosol)
   Genes: WP_005454661.1

4. Myo-Inositol 1-Phosphatase, EC 3.1.3.25
   H2O + 1D-myo-inositol 1-phosphate(2-) => myo-inositol + phosphate  (cytosol)
   Genes: D030_RS24275

5. Inositol-3, 4-Bisphosphate 4-Phosphatase, EC 3.1.3.66
   H2O + 1D-myo-Inositol 3,4-bisphosphate => 1D-myo-inositol 3-phosphate(2-) + phosphate  (cytosol)
   Genes: D030_RS17475

6. Myo-Inositol 3-Phosphatase, EC 3.1.3.25
   H2O + 1D-myo-inositol 3-phosphate(2-) => myo-inositol + phosphate  (cytosol)
   Genes: D030_RS24275

7. Myo-Inositol 4-Phosphatase, EC 3.1.3.25
   H2O + 1D-myo-inositol 4-phosphate(2-) => myo-inositol + phosphate  (cytosol)
   Genes: D030_RS24275

8. myo-Inositol-hexakisphosphate 6-phosphohydrolase
   H2O + myo-inositol hexakisphosphate(12-) <=> myo-inositol 1,3,4,5,6-pentakisphosphate(10-) + phosphate  (cytosol)
   Genes: D030_RS14350 or WP_005456072.1 or D030_RS01035 or D030_RS18885

9. ATP:1-phosphatidyl-1D-myo-inositol-4-phosphate 5-phosphotransferase
   ATP + 1-phosphatidyl-1D-myo-inositol 4-phosphate(3-) <=> ADP + H+ + phosphatidylinositol 4,5-bisphosphate  (cytosol)
   Genes: WP_005454825.1

Genes: D030_RS17475, WP_005454661.1, D030_RS24275, D030_RS14350, WP_005456072.1, D030_RS01035, D030_RS18885, WP_005454825.1